L-lysine biosynthesis II in an organism or community that the file does not name
Subsystem of agita_genomic (mishakula-group/Dechloromonas_agitata_GSM), a genome-scale metabolic model of an organism or community that the file does not name. It holds 8 reactions and 7 genes.

1. ATP:L-aspartate 4-phosphotransferase (ASPK), EC 2.7.2.4
   ATP-c0 + L-Aspartate-c0 <=> ADP-c0 + 4-Phospho-L-aspartate-c0  (cytosol)
   Genes: NZ_KI912532_1_2392400_2393596

2. L-Aspartate-4-semialdehyde:NADP+ oxidoreductase (phosphorylating) (ASAD), EC 1.2.1.11
   Phosphate-c0 + NADP-c0 + L-Aspartate4-semialdehyde-c0 <=> H+-c0 + NADPH-c0 + 4-Phospho-L-aspartate-c0  (cytosol)
   Genes: NZ_KI912532_1_103716_102592

3. meso-2,6-diaminoheptanedioate carboxy-lyase (L-lysine-forming) (DAPDC), EC 4.1.1.20
   H+-c0 + meso-2,6-Diaminopimelate-c0 => CO2-c0 + L-Lysine-c0  (cytosol)
   Genes: NZ_KI912532_1_643218_644477

4. 2,3,4,5-Tetrahydrodipicolinate:NAD+ oxidoreductase (rxn02928_c0), EC 1.17.1.8, 1.3.1.26
   H+-c0 + NADH-c0 + (2S,4S)-4-Hydroxy-2,3,4,5-tetrahydrodipicolinate => H2O-c0 + NAD-c0 + tetrahydrodipicolinate-c0  (cytosol)
   Genes: NZ_KI912532_1_37982_37233

5. N6-Acetyl-LL-2,6-diaminoheptanedioate amidohydrolase (DAPDA), EC 3.5.1.47, 3.1.1.62
   H2O-c0 + N-acetyl-LL-2,6-diaminopimelate-c0 => Acetate-c0 + LL-2,6-Diaminopimelate-c0  (cytosol)
   Genes: NZ_KI912532_1_799137_798019

6. LL-2,6-Diaminoheptanedioate 2-epimerase (DAPE), EC 5.1.1.7
   LL-2,6-Diaminopimelate-c0 <=> meso-2,6-Diaminopimelate-c0  (cytosol)
   Genes: NZ_KI912532_1_657582_656761

7. 2,3,4,5-Tetrahydrodipicolinate:NADP+ oxidoreductase (rxn02929_c0), EC 1.17.1.8, 1.3.1.26
   H+-c0 + NADPH-c0 + (2S,4S)-4-Hydroxy-2,3,4,5-tetrahydrodipicolinate => H2O-c0 + NADP-c0 + tetrahydrodipicolinate-c0  (cytosol)
   Genes: NZ_KI912532_1_37982_37233

8. L-Aspartate-4-semialdehyde hydro-lyase (adding pyruvate and cyclizing) (rxn01644_c0), EC 4.3.3.7, 4.2.1.52
   Pyruvate-c0 + L-Aspartate4-semialdehyde-c0 => H2O-c0 + H+-c0 + (2S,4S)-4-Hydroxy-2,3,4,5-tetrahydrodipicolinate  (cytosol)
   Genes: NZ_KI912532_1_1894565_1895437